One subsystem of 1807500.0 (lanl/friendlyNets), a genome-scale metabolic model of Branchiibius sp. NY16-3462-2: 3 reactions and 7 genes.
The model file names no subsystems; reactions are grouped by the subsystem or pathway that their identifiers have in BiGG, VMH, KEGG or MetaCyc, so a group may be only a fragment of its pathway.

1. L-Alanine:3-oxopropanoate aminotransferase, EC 2.6.1.18
   3-Oxopropanoate + L-Alanine ⇌ beta-Alanine + Pyruvate  (cytosol)
   Genes: KYH43187.1

2. 3-aminopropanal:NAD+ oxidoreductase, EC 1.2.1.-, 1.2.1.19, 1.2.1.3
   NADH + 2 H+ + beta-Alanine ⇌ 3-Aminopropanal + H2O + NAD  (cytosol)
   Genes: KYH45209.1 or KYH45362.1 or KYH44853.1 or KYH44336.1 or KYH45217.1

3. (R)-Pantoate:beta-alanine ligase (AMP-forming), EC 6.3.2.1
   Pantoate + ATP + beta-Alanine → PPi + AMP + 2 H+ + PAN  (cytosol)
   Genes: KYH46264.1

Subsystem: beta-Alanine metabolism